A KEGG organism pathway
Organism: Escherichia coli UM146 (Prokaryotes > Bacteria > Enterobacteria > Escherichia)
Projected from a reference pathway through KEGG orthologs, so not all of it need apply to this organism.

## Reactions
3-Chloro-2-methyldienelactone => 3-Chloro-2-methylmaleylacetate. 3-Chloro-2-methyldienelactone + H2O <=> 3-Chloro-2-methylmaleylacetate (R09220, EC 3.1.1.45). Catalysed by carboxymethylenebutenolidase: UM146_01360, UM146_19380.
2-Chloro-5-methyl-cis-dienelactone => 2-Chloro-5-methylmaleylacetate. 2-Chloro-5-methyl-cis-dienelactone + H2O <=> 2-Chloro-5-methylmaleylacetate (R09222, EC 3.1.1.45). Catalysed by carboxymethylenebutenolidase: UM146_01360, UM146_19380.

## Compounds on the reference map, across all species
Succinyl-CoA; 4-Hydroxybenzoate; Benzoate; 3,4-Dihydroxybenzoate; Benzaldehyde; Benzoyl-CoA; Benzyl alcohol; 3-Hydroxybenzoate; 4-Hydroxybenzaldehyde; Toluene; 3-Cresol; 4-Cresol; o-Cresol; 4-Sulfobenzoate; 2,3-Dihydroxytoluene; 3-Hydroxybenzaldehyde; 3-Hydroxybenzyl alcohol; 3-Methyl-cis,cis-hexadienedioate; 3-Methylmuconolactone; 4-Methylmuconolactone; Toluene-cis-dihydrodiol; Toluene-4-sulfonate; 4-Sulfobenzyl alcohol; 4-Sulfobenzaldehyde; 4-Methylcatechol; Benzylsuccinate; Benzylsuccinyl-CoA; E-Phenylitaconyl-CoA; (2S)-[(R)-Hydroxy(phenyl)methyl]succinyl-CoA; (S)-2-Benzoylsuccinyl-CoA; 2,4-Dimethylphenol; 2,4-Dichlorotoluene; 4,6-Dichloro-3-methyl-cis-1,2-dihydroxycyclohexa-3,5-diene; 4,6-Dichloro-3-methylcatechol; 3,5-Dichloro-2-methylmuconate; 2-Chloro-5-methyl-cis-dienelactone; 2-Chloro-5-methylmaleylacetate; 5-Methylmaleylacetate; 2-Methyl-3-oxoadipate; 3,5-Dichloro-2-methylmuconolactone; 3-Chloro-2-methyldienelactone; 3-Chloro-2-methylmaleylacetate; 4-Methyl-3-oxoadipate-enol-lactone; 4-Methyl-3-oxoadipate; 4-Hydroxy-3-methylbenzaldehyde; 4-Hydroxy-3-methylbenzoate; 4-Hydroxyisophthalate

Name of this pathway: Toluene degradation - Escherichia coli UM146
KEGG pathway elu00623
Class: Metabolism > Xenobiotics biodegradation and metabolism

## Related pathways
Benzoate degradation
